# Cardiolipin Biosynthesis CL(a-13:0/i-14:0/a-15:0/a-13:0) (SMP0045935, PW046841)

Organism: Homo sapiens
Category: Disease

## Description
Cardiolipin (CL) is an important component of the inner mitochondrial membrane where it constitutes about 20% of the total lipid composition. It is essential for the optimal function of numerous enzymes that are involved in mitochondrial energy metabolism. (Wikipedia) Cardiolipin biosynthesis occurs mainly in the mitochondria, but there also exists an alternative synthesis route for CDP-diacylglycerol that takes place in the endoplasmic reticulum. This second route may supplement this pathway. All membrane-localized enzymes are coloured dark green in the image. First, dihydroxyacetone phosphate (or glycerone phosphate) from glycolysis is used by the cytosolic enzyme glycerol-3-phosphate dehydrogenase [NAD(+)] to synthesize sn-glycerol 3-phosphate. Second, the mitochondrial outer membrane enzyme glycerol-3-phosphate acyltransferase esterifies an acyl-group to the sn-1 position of sn-glycerol 3-phosphate to form 1-acyl-sn-glycerol 3-phosphate (lysophosphatidic acid or LPA). Third, the enzyme 1-acyl-sn-glycerol-3-phosphate acyltransferase converts LPA into phosphatidic acid (PA or 1,2-diacyl-sn-glycerol 3-phosphate) by esterifying an acyl-group to the sn-2 position of the glycerol backbone. PA is then transferred to the inner mitochondrial membrane to continue cardiolipin synthesis. Fourth, magnesium-dependent phosphatidate cytidylyltransferase catalyzes the conversion of PA into CDP-diacylglycerol. Fifth, CDP-diacylglycerol--glycerol-3-phosphate 3-phosphatidyltransferase synthesizes phosphatidylglycerophosphate (PGP). Sixth, phosphatidylglycerophosphatase and protein-tyrosine phosphatase dephosphorylates PGP to form phosphatidylglycerol (PG). Last, cardiolipin synthase catalyzes the synthesis of cardiolipin by transferring a phosphatidyl group from a second CDP-diacylglycerol to PG. It requires a divalent metal cation cofactor. Newly synthesized cardiolipins undergo remodeling, a process carried out by the enzyme tafazzin. A mutated tafazzin gene disrupts this post-synthetic remodeling and causes Barth syndrome (BTHS), an X-linked human disease (PMID: 16973164). BTHS patients seem to lack acyl specificity and consequently, many potential cardiolipin species can exist (PMID: 16226238).

## Reactions and transport
1. NADH + Dihydroxyacetone phosphate + Hydrogen Ion => NAD + Glycerol 3-phosphate; catalyst: Glycerol-3-phosphate dehydrogenase [NAD(+)], cytoplasmic (GPD1)
2. Anteisotridecanoyl-CoA + Glycerol 3-phosphate => Coenzyme A + LPA(a-13:0/0:0); catalyst: Glycerol-3-phosphate acyltransferase 1, mitochondrial (GPAM)
3. LPA(a-13:0/0:0) + Isotetradecanoyl-CoA => Coenzyme A + PA(a-13:0/i-14:0); catalyst: 1-acyl-sn-glycerol-3-phosphate acyltransferase epsilon (AGPAT5)
4. Cytidine triphosphate + PA(a-13:0/i-14:0) => CDP-DG(a-13:0/i-14:0) + Pyrophosphate; catalyst: Phosphatidate cytidylyltransferase 2 (CDS2); EC 2.7.7.41
5. CDP-DG(a-13:0/i-14:0) + Glycerol 3-phosphate => Cytidine monophosphate + PGP(a-13:0/i-14:0); catalyst: CDP-diacylglycerol--glycerol-3-phosphate 3-phosphatidyltransferase, mitochondrial (PGS1); EC 2.7.8.5
6. Water + PGP(a-13:0/i-14:0) => PG(a-13:0/i-14:0) + Phosphate; catalyst: Phosphatidylglycerophosphatase and protein-tyrosine phosphatase 1 (PTPMT1)
7. CDP-DG(a-15:0/a-13:0) + PG(a-13:0/i-14:0) => Cytidine monophosphate + CL(a-13:0/i-14:0/a-15:0/a-13:0); catalyst: Cardiolipin synthase (CRLS1)

## Linked pathways
Glycolysis via Dihydroxyacetone phosphate

## Proteins
Phosphatidate cytidylyltransferase 2 (CDS2, O95674); Cardiolipin synthase (CRLS1, Q9UJA2); CDP-diacylglycerol--glycerol-3-phosphate 3-phosphatidyltransferase, mitochondrial (PGS1, Q32NB8); Glycerol-3-phosphate acyltransferase 1, mitochondrial (GPAM, Q9HCL2); Glycerol-3-phosphate dehydrogenase [NAD(+)], cytoplasmic (GPD1, P21695); Phosphatidylglycerophosphatase and protein-tyrosine phosphatase 1 (PTPMT1, Q8WUK0); 1-acyl-sn-glycerol-3-phosphate acyltransferase epsilon (AGPAT5, Q9NUQ2)

## Metabolites
Anteisotridecanoyl-CoA; CDP-DG(a-13:0/i-14:0); CDP-DG(a-15:0/a-13:0); CL(a-13:0/i-14:0/a-15:0/a-13:0); Coenzyme A; Cytidine monophosphate; Cytidine triphosphate; Dihydroxyacetone phosphate; Glycerol 3-phosphate; Hydrogen Ion; Isotetradecanoyl-CoA; LPA(a-13:0/0:0); NAD; NADH; PA(a-13:0/i-14:0); PG(a-13:0/i-14:0); PGP(a-13:0/i-14:0); Phosphate; Pyrophosphate; Water

## References
PMID 16678169, PMID 21173190, PMID 22409430, PMID 18238778, PMID 16460752, PMID 24549054, PMID 7772607, PMID 14702039, PMID 17974005